# Fatty acid metabolism - Borrelia nietonii
KEGG pathway bny01212
Organism: Borrelia nietonii (Prokaryotes > Bacteria > Spirochaetota > Borrelia)
The steps and any description are KEGG's general ones. This genome's genes are matched to them by orthology.
Class: Pathway map

[Reactions]
  3-Oxohexanoyl-CoA <=> Butanoyl-CoA + Acetyl-CoA. Acetyl-CoA + Butanoyl-CoA <=> CoA + 3-Oxohexanoyl-CoA (R01177, EC 2.3.1.9). Catalysed by acetyl-CoA C-acetyltransferase: bhYOR_000107.
  Acetoacetyl-CoA <=> Acetyl-CoA. 2 Acetyl-CoA <=> CoA + Acetoacetyl-CoA (R00238, EC 2.3.1.9). Catalysed by acetyl-CoA C-acetyltransferase: bhYOR_000107.
  Hexadecanoic acid => Palmitoyl-CoA. ATP + Hexadecanoic acid + CoA <=> AMP + Palmitoyl-CoA + Diphosphate (R01280, EC 6.2.1.3). Catalysed by long-chain-fatty-acid---CoA ligase: bhYOR_000135, bhYOR_000592.

[Modules complete in this genome]
  beta-Oxidation, acyl-CoA synthesis (M00086)
